One subsystem of Halomonas_RASTV1 (EnuhBlaise/Halomonas-elongata-Genome-Scale-Model), a genome-scale metabolic model of an organism or community that the file does not name: 175 reactions and 24 genes (part 2 of 2).
The model file names no subsystems; reactions are grouped by the subsystem or pathway that their identifiers have in BiGG, VMH, KEGG or MetaCyc, so a group may be only a fragment of its pathway.

92. Glycerol-3-phosphate acyltransferase (C14:0), EC 2.3.1.15
   Glycerol 3-phosphate + Myristoyl-ACP (n-C14:0ACP) → 1-tetradecanoyl-sn-glycerol 3-phosphate + Acyl carrier protein  (cytosol)
   Genes: fig_6666666_879901_peg_1977

93. Glycerol-3-phosphate acyltransferase (C14:1), EC 2.3.1.15
   Glycerol 3-phosphate + Cis-tetradec-7-enoyl-[acyl-carrier protein] (n-C14:1) → 1-tetradec-7-enoyl-sn-glycerol 3-phosphate + Acyl carrier protein  (cytosol)
   Genes: fig_6666666_879901_peg_1977

94. Glycerol-3-phosphate acyltransferase (C16:0), EC 2.3.1.15
   Glycerol 3-phosphate + Palmitoyl-ACP (n-C16:0ACP) → 1-hexadecanoyl-sn-glycerol 3-phosphate + Acyl carrier protein  (cytosol)
   Genes: fig_6666666_879901_peg_1977 or fig_6666666_879901_peg_2051 or fig_6666666_879901_peg_2778

95. Glycerol-3-phosphate acyltransferase (C16:1), EC 2.3.1.15
   Glycerol 3-phosphate + Cis-hexadec-9-enoyl-[acyl-carrier protein] (n-C16:1) → 1-hexadec-9-enoyl-sn-glycerol 3-phosphate + Acyl carrier protein  (cytosol)
   Genes: fig_6666666_879901_peg_1977 or fig_6666666_879901_peg_2051 or fig_6666666_879901_peg_2778

96. Glycerol-3-phosphate acyltransferase (C18:0), EC 2.3.1.15
   Glycerol 3-phosphate + Octadecanoyl-ACP (n-C18:0ACP) → 1-octadecanoyl-sn-glycerol 3-phosphate + Acyl carrier protein  (cytosol)
   Genes: fig_6666666_879901_peg_1977 or fig_6666666_879901_peg_2051 or fig_6666666_879901_peg_2778

97. Glycerol-3-phosphate acyltransferase (C18:1), EC 2.3.1.15
   Glycerol 3-phosphate + Cis-octadec-11-enoyl-[acyl-carrier protein] (n-C18:1) → 1-octadec-11-enoyl-sn-glycerol 3-phosphate + Acyl carrier protein  (cytosol)
   Genes: fig_6666666_879901_peg_1977 or fig_6666666_879901_peg_2051 or fig_6666666_879901_peg_2778

98. Glycerol-3-phosphate dehydrogenase (NAD), EC 1.1.1.94
   Glycerol 3-phosphate + NAD+ ⇌ Dihydroxyacetone phosphate + H+ + NADH  (cytosol)
   Genes: fig_6666666_879901_peg_1036

99. Glycerophosphodiester phosphodiesterase (Glycerophosphoethanolamine), EC 3.1.4.46
   Sn-Glycero-3-phosphoethanolamine + H2O → Ethanolamine + Glycerol 3-phosphate + H+  (cytosol)
   Genes: fig_6666666_879901_peg_3755 or fig_6666666_879901_peg_390 or fig_6666666_879901_peg_800

100. Glycerophosphodiester phosphodiesterase (Glycerophosphoserine), EC 3.1.4.46
   Glycerophosphoserine + H2O → Glycerol 3-phosphate + H+ + L-Serine  (cytosol)
   Genes: fig_6666666_879901_peg_3755 or fig_6666666_879901_peg_390 or fig_6666666_879901_peg_800

101. Glycerophosphodiester phosphodiesterase (Glycerophosphoglycerol), EC 3.1.4.46
   Glycerophosphoglycerol + H2O → Glycerol + Glycerol 3-phosphate + H+  (cytosol)
   Genes: fig_6666666_879901_peg_3755 or fig_6666666_879901_peg_390 or fig_6666666_879901_peg_800

102. Glycerophosphodiester phosphodiesterase (Glycerophosphoinositol), EC 3.1.4.44
   Sn-Glycero-3-phospho-1-inositol + H2O → Glycerol 3-phosphate + H+ + Myo-Inositol  (cytosol)
   Genes: fig_6666666_879901_peg_3755 or fig_6666666_879901_peg_390 or fig_6666666_879901_peg_800

103. Phosphatidylglycerol phosphate phosphatase (periplasm, n-C14:0), EC 3.1.3.27
   H2O + Phosphatidylglycerophosphate (didodecanoyl, n-C12:0) → Phosphatidylglycerol (didodecanoyl, n-C12:0) + Phosphate  (periplasm)
   Genes: fig_6666666_879901_peg_2758

104. Cardiolipin synthase (periplasmic, n-C12:0)
   2 Phosphatidylglycerol (didodecanoyl, n-C12:0) ⇌ Cardiolipin (tetradodecanoyl, n-C12:0) + Glycerol  (periplasm)
   Genes: fig_6666666_879901_peg_158 or fig_6666666_879901_peg_2779

105. Cardiolipin hydrolase (periplasm, n-C12:0)
   Cardiolipin (tetradodecanoyl, n-C12:0) + H2O → H+ + 1,2-didodecanoyl-sn-glycerol 3-phosphate + Phosphatidylglycerol (didodecanoyl, n-C12:0)  (periplasm)

106. Phospholipase A2 (phosphatidate, n-C12:0) (periplasm), EC 3.1.1.4
   H2O + 1,2-didodecanoyl-sn-glycerol 3-phosphate → 1-dodecanoyl-sn-glycerol 3-phosphate + Dodecanoate (n-C12:0) + H+  (periplasm)
   Genes: fig_6666666_879901_peg_1706

107. Lysophospholipase L1 (2-acylglycerophosphotidate, n-C12:0) (periplasm), EC 3.1.1.5
   1-dodecanoyl-sn-glycerol 3-phosphate + H2O → Dodecanoate (n-C12:0) + Glycerol 3-phosphate + H+  (periplasm)
   Genes: fig_6666666_879901_peg_2736

108. Phospholipase A1 (phosphatidylglycerol, n-C12:0) (periplasm)
   H2O + Phosphatidylglycerol (didodecanoyl, n-C12:0) → 2-Acyl-sn-glycero-3-phosphoglycerol (n-C12:0) + Dodecanoate (n-C12:0) + H+  (periplasm)
   Genes: fig_6666666_879901_peg_1706

109. Phospholipase A2 (phosphatidylglycerol, n-C12:0) (periplasm)
   H2O + Phosphatidylglycerol (didodecanoyl, n-C12:0) → 1-Acyl-sn-glycero-3-phosphoglycerol (n-C12:0) + Dodecanoate (n-C12:0) + H+  (periplasm)
   Genes: fig_6666666_879901_peg_1706

110. Lysophospholipase L1 (2-acylglycerophosphoglycerol, n-C12:0) (periplasm)
   1-Acyl-sn-glycero-3-phosphoglycerol (n-C12:0) + H2O → Dodecanoate (n-C12:0) + Glycerophosphoglycerol + H+  (periplasm)
   Genes: fig_6666666_879901_peg_2736

111. Cardiolipin synthase (periplasmic, n-C16:0)
   2 Phosphatidylglycerol (dihexadecanoyl, n-C16:0) ⇌ Cardiolipin (tetrahexadecanoyl, n-C16:0) + Glycerol  (periplasm)
   Genes: fig_6666666_879901_peg_158 or fig_6666666_879901_peg_2779

112. Cardiolipin hydrolase (periplasm, n-C16:0)
   Cardiolipin (tetrahexadecanoyl, n-C16:0) + H2O → H+ + 1,2-dihexadecanoyl-sn-glycerol 3-phosphate + Phosphatidylglycerol (dihexadecanoyl, n-C16:0)  (periplasm)

113. Phospholipase A2 (phosphatidate, n-C16:0) (periplasm), EC 3.1.1.4
   H2O + 1,2-dihexadecanoyl-sn-glycerol 3-phosphate → 1-hexadecanoyl-sn-glycerol 3-phosphate + H+ + Hexadecanoate (n-C16:0)  (periplasm)
   Genes: fig_6666666_879901_peg_1706

114. Lysophospholipase L1 (2-acylglycerophosphotidate, n-C16:0) (periplasm), EC 3.1.1.5
   1-hexadecanoyl-sn-glycerol 3-phosphate + H2O → Glycerol 3-phosphate + H+ + Hexadecanoate (n-C16:0)  (periplasm)
   Genes: fig_6666666_879901_peg_2736

115. Phospholipase A1 (phosphatidylglycerol, n-C16:0) (periplasm)
   H2O + Phosphatidylglycerol (dihexadecanoyl, n-C16:0) → 2-Acyl-sn-glycero-3-phosphoglycerol (n-C16:0) + H+ + Hexadecanoate (n-C16:0)  (periplasm)
   Genes: fig_6666666_879901_peg_1706

116. Phospholipase A2 (phosphatidylglycerol, n-C16:0) (periplasm)
   H2O + Phosphatidylglycerol (dihexadecanoyl, n-C16:0) → 1-Acyl-sn-glycero-3-phosphoglycerol (n-C16:0) + H+ + Hexadecanoate (n-C16:0)  (periplasm)
   Genes: fig_6666666_879901_peg_1706

117. Lysophospholipase L1 (2-acylglycerophosphoglycerol, n-C16:0) (periplasm)
   1-Acyl-sn-glycero-3-phosphoglycerol (n-C16:0) + H2O → Glycerophosphoglycerol + H+ + Hexadecanoate (n-C16:0)  (periplasm)
   Genes: fig_6666666_879901_peg_2736

118. Cardiolipin synthase (periplasmic, n-C16:1)
   2 Phosphatidylglycerol (dihexadec-9-enoyl, n-C16:1) ⇌ Cardiolipin (tetrahexadec-9-enoyl, n-C16:1) + Glycerol  (periplasm)
   Genes: fig_6666666_879901_peg_158 or fig_6666666_879901_peg_2779

119. Cardiolipin hydrolase (periplasm, n-C16:1)
   Cardiolipin (tetrahexadec-9-enoyl, n-C16:1) + H2O → H+ + 1,2-dihexadec-9-enoyl-sn-glycerol 3-phosphate + Phosphatidylglycerol (dihexadec-9-enoyl, n-C16:1)  (periplasm)

120. Phospholipase A2 (phosphatidate, n-C16:1) (periplasm)
   H2O + 1,2-dihexadec-9-enoyl-sn-glycerol 3-phosphate → 1-hexadec-9-enoyl-sn-glycerol 3-phosphate + H+ + Hexadecenoate (n-C16:1)  (periplasm)
   Genes: fig_6666666_879901_peg_1706

121. Lysophospholipase L1 (2-acylglycerophosphotidate, n-C16:1) (periplasm)
   1-hexadec-9-enoyl-sn-glycerol 3-phosphate + H2O → Glycerol 3-phosphate + H+ + Hexadecenoate (n-C16:1)  (periplasm)
   Genes: fig_6666666_879901_peg_2736

122. Phospholipase A1 (phosphatidylglycerol, n-C16:1) (periplasm)
   H2O + Phosphatidylglycerol (dihexadec-9-enoyl, n-C16:1) → 2-Acyl-sn-glycero-3-phosphoglycerol (n-C16:1) + H+ + Hexadecenoate (n-C16:1)  (periplasm)
   Genes: fig_6666666_879901_peg_1706

123. Phospholipase A2 (phosphatidylglycerol, n-C16:1) (periplasm)
   H2O + Phosphatidylglycerol (dihexadec-9-enoyl, n-C16:1) → 1-Acyl-sn-glycero-3-phosphoglycerol (n-C16:1) + H+ + Hexadecenoate (n-C16:1)  (periplasm)
   Genes: fig_6666666_879901_peg_1706

124. Lysophospholipase L1 (2-acylglycerophosphoglycerol, n-C16:1) (periplasm)
   1-Acyl-sn-glycero-3-phosphoglycerol (n-C16:1) + H2O → Glycerophosphoglycerol + H+ + Hexadecenoate (n-C16:1)  (periplasm)
   Genes: fig_6666666_879901_peg_2736

125. Cardiolipin synthase (periplasmic, n-C18:0)
   2 Phosphatidylglycerol (dioctadecanoyl, n-C18:0) ⇌ Cardiolipin (tetraoctadecanoyl, n-C18:0) + Glycerol  (periplasm)
   Genes: fig_6666666_879901_peg_158 or fig_6666666_879901_peg_2779

126. Cardiolipin hydrolase (periplasm, n-C18:0)
   Cardiolipin (tetraoctadecanoyl, n-C18:0) + H2O → H+ + 1,2-dioctadecanoyl-sn-glycerol 3-phosphate + Phosphatidylglycerol (dioctadecanoyl, n-C18:0)  (periplasm)

127. Phospholipase A2 (phosphatidate, n-C18:0) (periplasm), EC 3.1.1.4
   H2O + 1,2-dioctadecanoyl-sn-glycerol 3-phosphate → 1-octadecanoyl-sn-glycerol 3-phosphate + H+ + Octadecanoate (n-C18:0)  (periplasm)
   Genes: fig_6666666_879901_peg_1706

128. Lysophospholipase L1 (2-acylglycerophosphotidate, n-C18:0) (periplasm), EC 3.1.1.5
   1-octadecanoyl-sn-glycerol 3-phosphate + H2O → Glycerol 3-phosphate + H+ + Octadecanoate (n-C18:0)  (periplasm)
   Genes: fig_6666666_879901_peg_2736

129. Phospholipase A1 (phosphatidylglycerol, n-C18:0) (periplasm)
   H2O + Phosphatidylglycerol (dioctadecanoyl, n-C18:0) → 2-Acyl-sn-glycero-3-phosphoglycerol (n-C18:0) + H+ + Octadecanoate (n-C18:0)  (periplasm)
   Genes: fig_6666666_879901_peg_1706

130. Phospholipase A2 (phosphatidylglycerol, n-C18:0) (periplasm)
   H2O + Phosphatidylglycerol (dioctadecanoyl, n-C18:0) → 1-Acyl-sn-glycero-3-phosphoglycerol (n-C18:0) + H+ + Octadecanoate (n-C18:0)  (periplasm)
   Genes: fig_6666666_879901_peg_1706

131. Lysophospholipase L1 (2-acylglycerophosphoglycerol, n-C18:0) (periplasm)
   1-Acyl-sn-glycero-3-phosphoglycerol (n-C18:0) + H2O → Glycerophosphoglycerol + H+ + Octadecanoate (n-C18:0)  (periplasm)
   Genes: fig_6666666_879901_peg_2736

132. Cardiolipin synthase (periplasmic, n-C18:1)
   2 Phosphatidylglycerol (dioctadec-11-enoyl, n-C18:1) ⇌ Cardiolipin (tetraoctadec-11-enoyl, n-C18:1) + Glycerol  (periplasm)
   Genes: fig_6666666_879901_peg_158 or fig_6666666_879901_peg_2779

133. Cardiolipin hydrolase (periplasm, n-C18:1)
   Cardiolipin (tetraoctadec-11-enoyl, n-C18:1) + H2O → H+ + 1,2-dioctadec-11-enoyl-sn-glycerol 3-phosphate + Phosphatidylglycerol (dioctadec-11-enoyl, n-C18:1)  (periplasm)

134. Phospholipase A2 (phosphatidate, n-C18:1) (periplasm)
   H2O + 1,2-dioctadec-11-enoyl-sn-glycerol 3-phosphate → 1-octadec-11-enoyl-sn-glycerol 3-phosphate + H+ + Octadecenoate (n-C18:1)  (periplasm)
   Genes: fig_6666666_879901_peg_1706

135. Lysophospholipase L1 (2-acylglycerophosphotidate, n-C18:1) (periplasm)
   1-octadec-11-enoyl-sn-glycerol 3-phosphate + H2O → Glycerol 3-phosphate + H+ + Octadecenoate (n-C18:1)  (periplasm)
   Genes: fig_6666666_879901_peg_2736

136. Phospholipase A1 (phosphatidylglycerol, n-C18:1) (periplasm)
   H2O + Phosphatidylglycerol (dioctadec-11-enoyl, n-C18:1) → 2-Acyl-sn-glycero-3-phosphoglycerol (n-C18:1) + H+ + Octadecenoate (n-C18:1)  (periplasm)
   Genes: fig_6666666_879901_peg_1706

137. Phospholipase A2 (phosphatidylglycerol, n-C18:1) (periplasm)
   H2O + Phosphatidylglycerol (dioctadec-11-enoyl, n-C18:1) → 1-Acyl-sn-glycero-3-phosphoglycerol (n-C18:1) + H+ + Octadecenoate (n-C18:1)  (periplasm)
   Genes: fig_6666666_879901_peg_1706

138. Lysophospholipase L1 (2-acylglycerophosphoglycerol, n-C18:1) (periplasm)
   1-Acyl-sn-glycero-3-phosphoglycerol (n-C18:1) + H2O → Glycerophosphoglycerol + H+ + Octadecenoate (n-C18:1)  (periplasm)
   Genes: fig_6666666_879901_peg_2736

139. Phosphatidylglycerol phosphate phosphatase (periplasm, n-C14:0)
   H2O + Phosphatidylglycerophosphate (ditetradecanoyl, n-C14:0) → Phosphatidylglycerol (ditetradecanoyl, n-C14:0) + Phosphate  (periplasm)

140. Phospholipase A1 (phosphatidylglycerol, n-C14:0) (periplasm)
   H2O + Phosphatidylglycerol (ditetradecanoyl, n-C14:0) → 2-Acyl-sn-glycero-3-phosphoglycerol (n-C14:0) + H+ + Tetradecanoate (n-C14:0)  (periplasm)
   Genes: fig_6666666_879901_peg_1706

141. Phospholipase A2 (phosphatidylglycerol, n-C14:0) (periplasm)
   H2O + Phosphatidylglycerol (ditetradecanoyl, n-C14:0) → 1-Acyl-sn-glycero-3-phosphoglycerol (n-C14:0) + H+ + Tetradecanoate (n-C14:0)  (periplasm)
   Genes: fig_6666666_879901_peg_1706

142. Lysophospholipase L1 (2-acylglycerophosphoglycerol, n-C14:0) (periplasm)
   1-Acyl-sn-glycero-3-phosphoglycerol (n-C14:0) + H2O → Glycerophosphoglycerol + H+ + Tetradecanoate (n-C14:0)  (periplasm)
   Genes: fig_6666666_879901_peg_2736

143. Phosphatidylglycerol phosphate phosphatase (periplasm, n-C14:1)
   H2O + Phosphatidylglycerophosphate (ditetradec-7-enoyl, n-C14:1) → Phosphatidylglycerol (ditetradec-7-enoyl, n-C14:1) + Phosphate  (periplasm)

144. Phospholipase A1 (phosphatidylglycerol, n-C14:1) (periplasm)
   H2O + Phosphatidylglycerol (ditetradec-7-enoyl, n-C14:1) → 2-Acyl-sn-glycero-3-phosphoglycerol (n-C14:1) + H+ + Tetradecenoate (n-C14:1)  (periplasm)
   Genes: fig_6666666_879901_peg_1706

145. Phospholipase A2 (phosphatidylglycerol, n-C14:1) (periplasm)
   H2O + Phosphatidylglycerol (ditetradec-7-enoyl, n-C14:1) → 1-Acyl-sn-glycero-3-phosphoglycerol (n-C14:1) + H+ + Tetradecenoate (n-C14:1)  (periplasm)
   Genes: fig_6666666_879901_peg_1706

146. Lysophospholipase L1 (2-acylglycerophosphoglycerol, n-C14:1) (periplasm)
   1-Acyl-sn-glycero-3-phosphoglycerol (n-C14:1) + H2O → Glycerophosphoglycerol + H+ + Tetradecenoate (n-C14:1)  (periplasm)
   Genes: fig_6666666_879901_peg_2736

147. Phosphatidylglycerol phosphate phosphatase (periplasm, n-C16:0), EC 3.1.3.27
   H2O + Phosphatidylglycerophosphate (dihexadecanoyl, n-C16:0) → Phosphatidylglycerol (dihexadecanoyl, n-C16:0) + Phosphate  (periplasm)
   Genes: fig_6666666_879901_peg_2758

148. Phosphatidylglycerol phosphate phosphatase (periplasm, n-C16:1), EC 3.1.3.27
   H2O + Phosphatidylglycerophosphate (dihexadec-9-enoyl, n-C16:1) → Phosphatidylglycerol (dihexadec-9-enoyl, n-C16:1) + Phosphate  (periplasm)
   Genes: fig_6666666_879901_peg_2758

149. Phosphatidylglycerol phosphate phosphatase (periplasm, n-C18:0), EC 3.1.3.27
   H2O + Phosphatidylglycerophosphate (dioctadecanoyl, n-C18:0) → Phosphatidylglycerol (dioctadecanoyl, n-C18:0) + Phosphate  (periplasm)
   Genes: fig_6666666_879901_peg_2758

150. Phosphatidylglycerol phosphate phosphatase (periplasm, n-C18:1), EC 3.1.3.27
   H2O + Phosphatidylglycerophosphate (dioctadec-11-enoyl, n-C18:1) → Phosphatidylglycerol (dioctadec-11-enoyl, n-C18:1) + Phosphate  (periplasm)
   Genes: fig_6666666_879901_peg_2758

151. Phospholipase A1 (phosphatidylethanolamine, n-C12:0) (periplasm)
   H2O + Phosphatidylethanolamine (didodecanoyl, n-C12:0) → 2-Acyl-sn-glycero-3-phosphoethanolamine (n-C12:0) + Dodecanoate (n-C12:0) + H+  (periplasm)
   Genes: fig_6666666_879901_peg_1706

152. Phospholipase A1 (phosphatidylethanolamine, n-C14:0) (periplasm)
   H2O + Phosphatidylethanolamine (ditetradecanoyl, n-C14:0) → 2-Acyl-sn-glycero-3-phosphoethanolamine (n-C14:0) + H+ + Tetradecanoate (n-C14:0)  (periplasm)
   Genes: fig_6666666_879901_peg_1706

153. Phospholipase A1 (phosphatidylethanolamine, n-C14:1) (periplasm)
   H2O + Phosphatidylethanolamine (ditetradec-7-enoyl, n-C14:1) → 2-Acyl-sn-glycero-3-phosphoethanolamine (n-C14:1) + H+ + Tetradecenoate (n-C14:1)  (periplasm)
   Genes: fig_6666666_879901_peg_1706

154. Phospholipase A1 (phosphatidylethanolamine, n-C16:0) (periplasm), EC 3.1.1.32
   H2O + Phosphatidylethanolamine (dihexadecanoyl, n-C16:0) → 2-Acyl-sn-glycero-3-phosphoethanolamine (n-C16:0) + H+ + Hexadecanoate (n-C16:0)  (periplasm)
   Genes: fig_6666666_879901_peg_1706

155. Phospholipase A1 (phosphatidylethanolamine, n-C16:1) (periplasm)
   H2O + Phosphatidylethanolamine (dihexadec-9enoyl, n-C16:1) → 2-Acyl-sn-glycero-3-phosphoethanolamine (n-C16:1) + H+ + Hexadecenoate (n-C16:1)  (periplasm)
   Genes: fig_6666666_879901_peg_1706

156. Phospholipase A1 (phosphatidylethanolamine, n-C18:0) (periplasm), EC 3.1.1.32
   H2O + Phosphatidylethanolamine (dioctadecanoyl, n-C18:0) → 2-Acyl-sn-glycero-3-phosphoethanolamine (n-C18:0) + H+ + Octadecanoate (n-C18:0)  (periplasm)
   Genes: fig_6666666_879901_peg_1706

157. Phospholipase A1 (phosphatidylethanolamine, n-C18:1) (periplasm)
   H2O + Phosphatidylethanolamine (dioctadec-11-enoyl, n-C18:1) → 2-Acyl-sn-glycero-3-phosphoethanolamine (n-C18:1) + H+ + Octadecenoate (n-C18:1)  (periplasm)
   Genes: fig_6666666_879901_peg_1706

158. Phospholipase A2 (phosphatidate, n-C14:0) (periplasm), EC 3.1.1.4
   H2O + 1,2-ditetradecanoyl-sn-glycerol 3-phosphate → 1-tetradecanoyl-sn-glycerol 3-phosphate + H+ + Tetradecanoate (n-C14:0)  (periplasm)
   Genes: fig_6666666_879901_peg_1706

159. Lysophospholipase L1 (2-acylglycerophosphotidate, n-C14:0) (periplasm), EC 3.1.1.5
   1-tetradecanoyl-sn-glycerol 3-phosphate + H2O → Glycerol 3-phosphate + H+ + Tetradecanoate (n-C14:0)  (periplasm)
   Genes: fig_6666666_879901_peg_2736

160. Phospholipase A2 (phosphatidate, n-C14:1) (periplasm), EC 3.1.1.4
   H2O + 1,2-ditetradec-7-enoyl-sn-glycerol 3-phosphate → 1-tetradec-7-enoyl-sn-glycerol 3-phosphate + H+ + Tetradecenoate (n-C14:1)  (periplasm)
   Genes: fig_6666666_879901_peg_1706

161. Lysophospholipase L1 (2-acylglycerophosphotidate, n-C14:1) (periplasm), EC 3.1.1.5
   1-tetradec-7-enoyl-sn-glycerol 3-phosphate + H2O → Glycerol 3-phosphate + H+ + Tetradecenoate (n-C14:1)  (periplasm)
   Genes: fig_6666666_879901_peg_2736

162. Phospholipase A2 (phosphatidylethanolamine, n-C12:0) (periplasm)
   H2O + Phosphatidylethanolamine (didodecanoyl, n-C12:0) → 1-Acyl-sn-glycero-3-phosphoethanolamine (n-C12:0) + Dodecanoate (n-C12:0) + H+  (periplasm)
   Genes: fig_6666666_879901_peg_1706

163. Lysophospholipase L1 (2-acylglycerophosphoethanolamine, n-C12:0) (periplasm)
   1-Acyl-sn-glycero-3-phosphoethanolamine (n-C12:0) + H2O → Dodecanoate (n-C12:0) + Sn-Glycero-3-phosphoethanolamine + H+  (periplasm)
   Genes: fig_6666666_879901_peg_2736

164. Phospholipase A2 (phosphatidylethanolamine, n-C14:0) (periplasm)
   H2O + Phosphatidylethanolamine (ditetradecanoyl, n-C14:0) → 1-Acyl-sn-glycero-3-phosphoethanolamine (n-C14:0) + H+ + Tetradecanoate (n-C14:0)  (periplasm)
   Genes: fig_6666666_879901_peg_1706

165. Lysophospholipase L1 (2-acylglycerophosphoethanolamine, n-C14:0) (periplasm)
   1-Acyl-sn-glycero-3-phosphoethanolamine (n-C14:0) + H2O → Sn-Glycero-3-phosphoethanolamine + H+ + Tetradecanoate (n-C14:0)  (periplasm)
   Genes: fig_6666666_879901_peg_2736

166. Phospholipase A2 (phosphatidylethanolamine, n-C14:1) (periplasm)
   H2O + Phosphatidylethanolamine (ditetradec-7-enoyl, n-C14:1) → 1-Acyl-sn-glycero-3-phosphoethanolamine (n-C14:1) + H+ + Tetradecenoate (n-C14:1)  (periplasm)
   Genes: fig_6666666_879901_peg_1706

167. Lysophospholipase L1 (2-acylglycerophosphoethanolamine, n-C14:1) (periplasm)
   1-Acyl-sn-glycero-3-phosphoethanolamine (n-C14:1) + H2O → Sn-Glycero-3-phosphoethanolamine + H+ + Tetradecenoate (n-C14:1)  (periplasm)
   Genes: fig_6666666_879901_peg_2736

168. Phospholipase A2 (phosphatidylethanolamine, n-C16:0) (periplasm)
   H2O + Phosphatidylethanolamine (dihexadecanoyl, n-C16:0) → 1-Acyl-sn-glycero-3-phosphoethanolamine (n-C16:0) + H+ + Hexadecanoate (n-C16:0)  (periplasm)
   Genes: fig_6666666_879901_peg_1706

169. Lysophospholipase L1 (2-acylglycerophosphoethanolamine, n-C16:0) (periplasm)
   1-Acyl-sn-glycero-3-phosphoethanolamine (n-C16:0) + H2O → Sn-Glycero-3-phosphoethanolamine + H+ + Hexadecanoate (n-C16:0)  (periplasm)
   Genes: fig_6666666_879901_peg_2736

170. Phospholipase A2 (phosphatidylethanolamine, n-C16:1) (periplasm)
   H2O + Phosphatidylethanolamine (dihexadec-9enoyl, n-C16:1) → 1-Acyl-sn-glycero-3-phosphoethanolamine (n-C16:1) + H+ + Hexadecenoate (n-C16:1)  (periplasm)
   Genes: fig_6666666_879901_peg_1706

171. Lysophospholipase L1 (2-acylglycerophosphoethanolamine, n-C16:1) (periplasm)
   1-Acyl-sn-glycero-3-phosphoethanolamine (n-C16:1) + H2O → Sn-Glycero-3-phosphoethanolamine + H+ + Hexadecenoate (n-C16:1)  (periplasm)
   Genes: fig_6666666_879901_peg_2736

172. Phospholipase A2 (phosphatidylethanolamine, n-C18:0) (periplasm)
   H2O + Phosphatidylethanolamine (dioctadecanoyl, n-C18:0) → 1-Acyl-sn-glycero-3-phosphoethanolamine (n-C18:0) + H+ + Octadecanoate (n-C18:0)  (periplasm)
   Genes: fig_6666666_879901_peg_1706

173. Lysophospholipase L1 (2-acylglycerophosphoethanolamine, n-C18:0) (periplasm)
   1-Acyl-sn-glycero-3-phosphoethanolamine (n-C18:0) + H2O → Sn-Glycero-3-phosphoethanolamine + H+ + Octadecanoate (n-C18:0)  (periplasm)
   Genes: fig_6666666_879901_peg_2736

174. Phospholipase A2 (phosphatidylethanolamine, n-C18:1) (periplasm)
   H2O + Phosphatidylethanolamine (dioctadec-11-enoyl, n-C18:1) → 1-Acyl-sn-glycero-3-phosphoethanolamine (n-C18:1) + H+ + Octadecenoate (n-C18:1)  (periplasm)
   Genes: fig_6666666_879901_peg_1706

175. Lysophospholipase L1 (2-acylglycerophosphoethanolamine, n-C18:1) (periplasm)
   1-Acyl-sn-glycero-3-phosphoethanolamine (n-C18:1) + H2O → Sn-Glycero-3-phosphoethanolamine + H+ + Octadecenoate (n-C18:1)  (periplasm)
   Genes: fig_6666666_879901_peg_2736

Subsystem: Glycerophospholipid metabolism